Cardiolipin Biosynthesis CL(20:2(11Z,14Z)/20:3(11Z,14Z,17Z)/20:3(11Z,14Z,17Z)/20:4(5Z,8Z,11Z,14Z)) (SMP0332914)

Organism: Mus musculus
Category: Metabolite Pathway / Metabolic

Summary
Cardiolipin (CL) is an important component of the inner mitochondrial membrane where it constitutes about 20% of the total lipid composition. It is essential for the optimal function of numerous enzymes that are involved in mitochondrial energy metabolism (Wikipedia). Cardiolipin biosynthesis occurs mainly in the mitochondria, but there also exists an alternative synthesis route for CDP-diacylglycerol that takes place in the endoplasmic reticulum. This second route may supplement this pathway. All membrane-localized enzymes are coloured dark green in the image. First, dihydroxyacetone phosphate (or glycerone phosphate) from glycolysis is used by the cytosolic enzyme glycerol-3-phosphate dehydrogenase [NAD(+)] to synthesize sn-glycerol 3-phosphate. Second, the mitochondrial outer membrane enzyme glycerol-3-phosphate acyltransferase esterifies an acyl-group to the sn-1 position of sn-glycerol 3-phosphate to form 1-acyl-sn-glycerol 3-phosphate (lysophosphatidic acid or LPA). Third, the enzyme 1-acyl-sn-glycerol-3-phosphate acyltransferase converts LPA into phosphatidic acid (PA or 1,2-diacyl-sn-glycerol 3-phosphate) by esterifying an acyl-group to the sn-2 position of the glycerol backbone. PA is then transferred to the inner mitochondrial membrane to continue cardiolipin synthesis. Fourth, magnesium-dependent phosphatidate cytidylyltransferase catalyzes the conversion of PA into CDP-diacylglycerol. Fifth, CDP-diacylglycerol--glycerol-3-phosphate 3-phosphatidyltransferase synthesizes phosphatidylglycerophosphate (PGP). Sixth, phosphatidylglycerophosphatase and protein-tyrosine phosphatase dephosphorylates PGP to form phosphatidylglycerol (PG). Last, cardiolipin synthase catalyzes the synthesis of cardiolipin by transferring a phosphatidyl group from a second CDP-diacylglycerol to PG. It requires a divalent metal cation cofactor.

References
PMID 3027100, PMID 3755721, PMID 3015943, PMID 1721057, PMID 16682971, PMID 16141072